218538.0 (lanl/friendlyNets): genome-scale metabolic model of Dialister invisus
File 218538.0.xml in the GitHub repository lanl/friendlyNets.

The model has 830 reactions, 834 metabolites and 537 genes. Metabolites by compartment: cytosol 749, extracellular space 85.
The model file names no subsystems; reactions are grouped by the subsystem or pathway that their identifiers have in BiGG, VMH, KEGG or MetaCyc, so a group may be only a fragment of its pathway.

Subsystems (reactions, genes):
- Reactions with no subsystem: 166, 159
- Transport: 95, 88
- Exchange and demand reactions: 88, 0
- Pyrimidine metabolism: 50, 31
- Purine metabolism: 49, 39
- Porphyrin and chlorophyll metabolism: 36, 31
- Fatty acid biosynthesis: 24, 9
- Lipopolysaccharide biosynthesis: 17, 16
- Folate biosynthesis: 14, 10
- Lysine biosynthesis: 14, 8
- Nicotinate and nicotinamide metabolism: 13, 12
- Glycine, serine and threonine metabolism: 12, 13
- Alanine, aspartate and glutamate metabolism: 11, 16
- Terpenoid backbone biosynthesis: 11, 6
- One carbon pool by folate: 10, 7
- Ubiquinone and other terpenoid-quinone biosynthesis: 10, 2
- Pantothenate and CoA biosynthesis: 9, 5
- Arginine and proline metabolism: 9, 9
- Riboflavin metabolism: 9, 5
- Glycolysis / Gluconeogenesis: 9, 11
- Fatty Acid Degradation: 8, 3
- Amino sugar and nucleotide sugar metabolism: 8, 6
- Pentose phosphate pathway: 8, 8
- Cysteine and methionine metabolism: 7, 9
- Pyruvate metabolism: 7, 14
- Biotin metabolism: 7, 5
- Peptidoglycan biosynthesis: 6, 4
- Phenylalanine, tyrosine and tryptophan biosynthesis: 6, 6
- Fatty acid elongation: 6, 2
- biotin biosynthesis I: 6, 4
- Valine, leucine and isoleucine degradation: 5, 10
- Galactose metabolism: 5, 7
- Thiamine metabolism: 5, 2
- Methane metabolism: 4, 3
- Starch and sucrose metabolism: 4, 2
- superpathway of chorismate metabolism: 4, 1
- Pentose and glucuronate interconversions: 3, 3
- Citrate cycle (TCA cycle): 3, 4
- Glycerophospholipid metabolism: 3, 1
- Carbon fixation in photosynthetic organisms: 3, 4
- D-Glutamine and D-glutamate metabolism: 3, 3
- ubiquinol-8 biosynthesis (eukaryotic): 3, 0
- glycine biosynthesis II: 3, 0
- Phenylalanine metabolism: 2, 4
- Lipid A-core biosynthesis (E. coli K-12): 2, 2
- Fructose and mannose metabolism: 2, 2
- Tyrosine metabolism: 2, 1
- adenosylcobalamin biosynthesis II (aerobic): 2, 1
- D-Alanine metabolism: 2, 2
- Vitamin B6 metabolism: 2, 2
- Nitrogen metabolism: 2, 2
- long-chain fatty acid activation: 2, 1
- Tryptophan metabolism: 2, 2
- UDP-N-acetylmuramoyl-pentapeptide biosynthesis III (meso-diaminopimelate containing): 2, 0
- L-methionine biosynthesis I: 2, 0
- superpathway of (Kdo)2-lipid A biosynthesis: 1, 1
- (aminomethyl)phosphonate degradation: 1, 1
- poly(ribitol phosphate) wall teichoic acid biosynthesis I (B. subtilis): 1, 1
- Propanoate metabolism: 1, 5
- L-lysine biosynthesis I: 1, 1
- Aminobenzoate degradation: 1, 2
- superoxide radicals degradation: 1, 1
- Aminoacyl-tRNA biosynthesis: 1, 1
- rubber biosynthesis: 1, 1
- Glutathione metabolism: 1, 2
- heterolactic fermentation: 1, 1
- ATP biosynthesis: 1, 12
- Butanoate metabolism: 1, 1
- ophiobolin F biosynthesis: 1, 1
- Sulfur metabolism: 1, 2
- enterobacterial common antigen biosynthesis: 1, 1
- phenylmercury acetate degradation: 1, 1
- aerobic respiration I (cytochrome c): 1, 2
- Glyoxylate and dicarboxylate metabolism: 1, 2
- Styrene degradation: 1, 2
- 9-decynoate biosynthesis: 1, 1
- sedoheptulose bisphosphate bypass: 1, 1
- biotin biosynthesis II: 1, 1
- S-methyl-5'-thioadenosine degradation III: 1, 1
- methylerythritol phosphate pathway I: 1, 1
- glycogen degradation I: 1, 1
- Lysine degradation: 1, 0
- Valine, leucine and isoleucine biosynthesis: 1, 0
- L-lysine degradation VII: 1, 0
- Glycerolipid metabolism: 1, 0
- pyridoxal 5'-phosphate biosynthesis II: 1, 0
- L-histidine degradation V: 1, 0
- L-cysteine degradation II: 1, 0

Biomass reaction biomass: 0.00309563 glycerol teichoic acid (n=45), linked, unsubstituted + 0.0251172 Phosphatidylglycerol dioctadecanoyl + 0.00719528 Sulfate + 0.00309563 Stearoyllipoteichoic acid (n=24), linked, glucose substituted + 0.00719528 Heme + 0.0251172 Stearoylcardiolipin (B. subtilis) + 0.00309563 glycerol teichoic acid (n=45), linked, D-ala substituted + 0.00309563 tcam + 0.00719528 Ca2+ + 0.00309563 Stearoyllipoteichoic acid (n=24), linked, D-alanine substituted + 0.00719528 5-Methyltetrahydrofolate + 0.00309563 glycerol teichoic acid (n=45), linked, glucose substituted + 0.00719528 Pyridoxal phosphate + 0.00719528 2-Demethylmenaquinone 8 + 0.0116907 dGTP + 0.00719528 S-Adenosyl-L-methionine + 0.409331 Glycine + 0.176189 L-Phenylalanine + RNA transcription + Protein biosynthesis + 0.00719528 Siroheme + 0.161028 L-Proline + 0.00719528 Calomide + 0.00719528 Mn2+ + 0.00719528 Tetrahydrofolate + 0.00719528 FAD + 0.0544956 L-Tryptophan + 0.0151845 TTP + 0.0424026 GTP + 0.11104 L-Tyrosine + 0.186842 L-Threonine + 0.00309563 Stearoyllipoteichoic acid (n=24), linked, unsubstituted + 0.267561 L-Alanine + 0.0261242 CTP + 0.261005 L-Glutamine + 0.0251172 phosphatidylethanolamine dioctadecanoyl + 41.2914 ATP + 0.00719528 NADP + 0.056954 L-Cysteine + 0.00719528 Fe2+ + 0.00719528 BIOT + 0.193398 L-Arginine + 0.00719528 Putrescine + 0.34746 L-Leucine + 0.00719528 UDP-N-acetylglucosamine + 0.00719528 CoA + 0.00719528 ACP + 0.00719528 Spermidine + 0.00309563 Stearoyllipoteichoic acid (n=24), linked, N-acetyl-D-glucosamine + 0.148326 L-Aspartate + 0.00719528 TPP + 0.00719528 Mg + 0.00309563 Bactoprenyl diphosphate + 0.00719528 NAD + DNA replication + 0.261005 L-Glutamate + 0.00309563 Peptidoglycan polymer (n subunits) + 0.0151845 dATP + 0.00719528 FMN + 0.00719528 K+ + 0.216753 L-Serine + 0.00719528 GSH + 0.00719528 Zn2+ + 0.00719528 Menaquinone 8 + 0.307716 L-Valine + 0.148326 L-Asparagine + 41.257 H+ + 0.0819482 L-Histidine + 0.113498 L-Methionine + 0.00719528 Cl- + 0.0116907 dCTP + 0.00719528 Riboflavin + 0.270429 L-Isoleucine + 0.0282247 UTP + 0.00719528 fe3 + 0.323695 L-Lysine + 0.00719528 10-Formyltetrahydrofolate + 0.00719528 Ubiquinone-8 + 0.00719528 Co2+ + 0.00719528 Cu2+ => Biomass + 0.00719528 Cobinamide + 41.2498 Phosphate + 0.00719528 apo-ACP + 0.00719528 Dimethylbenzimidazole + 41.257 ADP + 0.0123825 Peptidoglycan polymer (n-1 subunits) + 45.354 H2O + 0.184897 PPi